Membrane Lipid Metabolism in Escherichia fergusonii ATCC 35469
Subsystem of Escherichia fergusonii ATCC 35469 (cgj-tang/MAMBO_MCMC_run), a genome-scale metabolic model of Escherichia fergusonii ATCC 35469. It holds 24 reactions and 12 genes.
The model file names no subsystems; reactions are grouped by the subsystem or pathway that their identifiers have in BiGG, VMH, KEGG or MetaCyc, so a group may be only a fragment of its pathway.

- 2 Acetyl-CoA <=> Acetoacetyl-CoA + Coenzyme A in the cytosol. acetyl-CoA C-acetyltransferase (EC 2.3.1.9), encoded by g.2499.peg.1055 or g.2499.peg.4321 or g.2499.peg.2331 or g.2499.peg.1055 or g.2499.peg.4354 or g.2499.peg.2331 or g.2499.peg.167.
- Acetoacetyl-CoA + proton + Nicotinamide adenine dinucleotide - reduced <=> (S)-3-hydroxybutanoyl-CoA(4-) + Nicotinamide adenine dinucleotide in the cytosol. 3-hydroxyacyl-CoA dehydrogenase (acetoacetyl-CoA) (EC 1.1.1.35), encoded by ((g.2499.peg.4193 or g.2499.peg.2472) and Unknown) or g.2499.peg.2472 or g.2499.peg.4193.
- (S)-3-hydroxybutanoyl-CoA(4-) <=> crotonoyl-CoA(4-) + Water in the cytosol. 3-hydroxyacyl-CoA dehydratase (3-hydroxybutanoyl-CoA) (EC 4.2.1.17), encoded by g.2499.peg.4193 or g.2499.peg.2472.
- Acetyl-CoA + Butanoyl-CoA <=> 3-Oxohexanoyl-CoA + Coenzyme A in the cytosol. acetyl-CoA C-acyltransferase (butanoyl-CoA) (r) (EC 2.3.1.16), encoded by g.2499.peg.1055 or g.2499.peg.2331 or g.2499.peg.4321 or g.2499.peg.167 or g.2499.peg.4354 or g.2499.peg.2331 or g.2499.peg.1055.
- 3-Oxohexanoyl-CoA + proton + Nicotinamide adenine dinucleotide - reduced <=> (S)-3-Hydroxyhexanoyl-CoA + Nicotinamide adenine dinucleotide in the cytosol. 3-hydroxyacyl-CoA dehydrogenase (3-oxohexanoyl-CoA) (EC 1.1.1.35), encoded by ((g.2499.peg.4193 or g.2499.peg.2472) and Unknown) or g.2499.peg.2472 or g.2499.peg.4193.
- Acetyl-CoA + Hexanoyl-CoA (n-C6:0CoA) <=> 3-Oxooctanoyl-CoA + Coenzyme A in the cytosol. acetyl-CoA C-acyltransferase (hexanoyl-CoA) (r) (EC 2.3.1.16), encoded by g.2499.peg.1055 or g.2499.peg.4321 or g.2499.peg.2331.
- 3-Oxooctanoyl-CoA + proton + Nicotinamide adenine dinucleotide - reduced <=> (S)-3-Hydroxyoctanoyl-CoA + Nicotinamide adenine dinucleotide in the cytosol. 3-hydroxyacyl-CoA dehydrogenase (3-oxooctanoyl-CoA) (EC 1.1.1.35), encoded by ((g.2499.peg.2472 or g.2499.peg.4193) and Unknown) or g.2499.peg.4193 or g.2499.peg.2472.
- (S)-3-Hydroxyoctanoyl-CoA <=> Water + trans-Oct-2-enoyl-CoA in the cytosol. 3-hydroxyacyl-CoA dehydratase (3-hydroxyoctanoyl-CoA) (EC 4.2.1.17), encoded by g.2499.peg.4193 or g.2499.peg.2472.
- Acetyl-CoA + Octanoyl-CoA (n-C8:0CoA) <=> 3-Oxodecanoyl-CoA + Coenzyme A in the cytosol. acetyl-CoA C-acyltransferase (octanoyl-CoA) (r) (EC 2.3.1.16), encoded by g.2499.peg.4321 or g.2499.peg.2331 or g.2499.peg.1055.
- 3-Oxodecanoyl-CoA + proton + Nicotinamide adenine dinucleotide - reduced <=> (S)-3-Hydroxydecanoyl-CoA + Nicotinamide adenine dinucleotide in the cytosol. 3-hydroxyacyl-CoA dehydrogenase (3-oxodecanoyl-CoA) (EC 1.1.1.35), encoded by (Unknown and (g.2499.peg.2472 or g.2499.peg.4193)) or g.2499.peg.2472 or g.2499.peg.4193.
- (S)-3-Hydroxydecanoyl-CoA <=> trans-Dec-2-enoyl-CoA + Water in the cytosol. 3-hydroxyacyl-CoA dehydratase (3-hydroxydecanoyl-CoA) (EC 4.2.1.17), encoded by g.2499.peg.2472 or g.2499.peg.4193.
- Acetyl-CoA + Decanoyl-CoA (n-C10:0CoA) <=> 3-Oxododecanoyl-CoA + Coenzyme A in the cytosol. acetyl-CoA C-acyltransferase (decanoyl-CoA) (r) (EC 2.3.1.16), encoded by g.2499.peg.1055 or g.2499.peg.2331 or g.2499.peg.4321.
- 3-Oxododecanoyl-CoA + proton + Nicotinamide adenine dinucleotide - reduced <=> (S)-3-Hydroxydodecanoyl-CoA + Nicotinamide adenine dinucleotide in the cytosol. 3-hydroxyacyl-CoA dehydrogenase (3-oxododecanoyl-CoA) (EC 1.1.1.35), encoded by ((g.2499.peg.2472 or g.2499.peg.4193) and Unknown) or g.2499.peg.4193 or g.2499.peg.2472.
- (S)-3-Hydroxydodecanoyl-CoA <=> trans-Dodec-2-enoyl-CoA + Water in the cytosol. 3-hydroxyacyl-CoA dehydratase (3-hydroxydodecanoyl-CoA) (EC 4.2.1.17), encoded by g.2499.peg.4193 or g.2499.peg.2472.
- Acetyl-CoA + Dodecanoyl-CoA (n-C12:0CoA) <=> 3-Oxotetradecanoyl-CoA + Coenzyme A in the cytosol. acetyl-CoA C-acyltransferase (dodecanoyl-CoA) (r) (EC 2.3.1.16), encoded by g.2499.peg.1055 or g.2499.peg.4321 or g.2499.peg.2331.
- 3-Oxotetradecanoyl-CoA + proton + Nicotinamide adenine dinucleotide - reduced <=> (S)-3-Hydroxytetradecanoyl-CoA + Nicotinamide adenine dinucleotide in the cytosol. 3-hydroxyacyl-CoA dehydrogenase (3-oxotetradecanoyl-CoA) (EC 1.1.1.35), encoded by ((g.2499.peg.2472 or g.2499.peg.4193) and Unknown) or g.2499.peg.2472 or g.2499.peg.4193.
- (S)-3-Hydroxytetradecanoyl-CoA <=> Water + trans-Tetradec-2-enoyl-CoA in the cytosol. 3-hydroxyacyl-CoA dehydratase (3-hydroxytetradecanoyl-CoA) (EC 4.2.1.17), encoded by g.2499.peg.2472 or g.2499.peg.4193.
- Acetyl-CoA + Tetradecanoyl-CoA (n-C14:0CoA) <=> 3-oxopalmitoyl-CoA(4-) + Coenzyme A in the cytosol. acetyl-CoA C-acyltransferase (tetradecanoyl-CoA) (r) (EC 2.3.1.16), encoded by g.2499.peg.2331 or g.2499.peg.4321 or g.2499.peg.1055.
- 3-oxopalmitoyl-CoA(4-) + proton + Nicotinamide adenine dinucleotide - reduced <=> (S)-3-Hydroxyhexadecanoyl-CoA + Nicotinamide adenine dinucleotide in the cytosol. 3-hydroxyacyl-CoA dehydrogenase (3-oxohexadecanoyl-CoA) (EC 1.1.1.35), encoded by ((g.2499.peg.2472 or g.2499.peg.4193) and Unknown) or g.2499.peg.2472 or g.2499.peg.4193.
- (S)-3-Hydroxyhexadecanoyl-CoA <=> Water + trans-Hexadec-2-enoyl-CoA in the cytosol. 3-hydroxyacyl-CoA dehydratase (3-hydroxyhexadecanoyl-CoA) (EC 4.2.1.17), encoded by g.2499.peg.2472 or g.2499.peg.4193.
- Acetyl-CoA + ATP + Bicarbonate => ADP + proton + Malonyl-CoA + hydrogenphosphate in the cytosol. acetyl-CoA carboxylase (EC 6.4.1.2), encoded by 585054.5.peg.2252.
- acyl carrier protein + Malonyl-CoA <=> Coenzyme A + Malonyl-[acyl-carrier protein] in the cytosol. Malonyl-CoA-ACP transacylase (EC 2.3.1.85), encoded by 585054.5.peg.2252.
- Acetyl-ACP + proton + Malonyl-[acyl-carrier protein] => acyl carrier protein + Acetoacetyl-ACP + carbon dioxide in the cytosol. beta-ketoacyl-ACP synthase (EC 2.3.1.41), encoded by (g.2499.peg.475 and g.2499.peg.34) or g.2499.peg.4271.
- acyl carrier protein + Acetyl-CoA <=> Acetyl-ACP + Coenzyme A in the cytosol. Acetyl-CoA ACP transacylase (EC 2.3.1.38), encoded by g.2499.peg.34 and g.2499.peg.475.

Genes: g.2499.peg.1055, g.2499.peg.4321, g.2499.peg.2331, g.2499.peg.4354, g.2499.peg.167, 585054.5.peg.2252, g.2499.peg.34, g.2499.peg.475, g.2499.peg.4193, g.2499.peg.2472, Unknown, g.2499.peg.4271